Metabolic pathways - Tatumella sp. TA1 (part 1 of 4)
KEGG pathway tatu01100
Organism: Tatumella sp. TA1 (Prokaryotes > Bacteria > Enterobacteria > Tatumella)
Genes are placed on KEGG's reference pathway by orthology. The organism may not use every step.
Only part of this genome's gene assignments is listed here.
Class: Pathway map

Fatty acid biosynthesis, elongation (module M00083, complete in this genome):
(1) Acetyl-[acyl-carrier protein] + Malonyl-[acyl-carrier protein] <=> Acetoacetyl-[acp]. Acetyl-[acyl-carrier protein] + Malonyl-[acyl-carrier protein] <=> Acetoacetyl-[acp] + CO2 + Acyl-carrier protein (R04355, EC 2.3.1.179). Catalysed by 3-oxoacyl-[acyl-carrier-protein] synthase II: fabF (EFZ10_05885).
(2) Acetoacetyl-[acp] <=> (3R)-3-Hydroxybutanoyl-[acyl-carrier protein]. (3R)-3-Hydroxybutanoyl-[acyl-carrier protein] + NADP+ <=> Acetoacetyl-[acp] + NADPH + H+ (R04533, EC 1.1.1.100). Catalysed by 3-oxoacyl-[acyl-carrier protein] reductase: fabG (EFZ10_00985), EFZ10_07360.
(3) (3R)-3-Hydroxybutanoyl-[acyl-carrier protein] <=> But-2-enoyl-[acyl-carrier protein]. Reaction R04428.
(4) But-2-enoyl-[acyl-carrier protein] <=> Butyryl-[acp]. Butyryl-[acp] + NAD+ <=> But-2-enoyl-[acyl-carrier protein] + NADH + H+ (R04429, EC 1.3.1.9). Catalysed by enoyl-[acyl-carrier protein] reductase I: fabI (EFZ10_07150). Alternatively: Butyryl-[acp] + NADP+ <=> But-2-enoyl-[acyl-carrier protein] + NADPH + H+ (R04430, EC 1.3.1.10). Catalysed by enoyl-[acyl-carrier protein] reductase I: fabI.
(5) Butyryl-[acp] + Malonyl-[acyl-carrier protein] <=> 3-Oxohexanoyl-[acp]. Butyryl-[acp] + Malonyl-[acyl-carrier protein] <=> 3-Oxohexanoyl-[acp] + CO2 + Acyl-carrier protein (R04952, EC 2.3.1.179). Catalysed by 3-oxoacyl-[acyl-carrier-protein] synthase II: fabF.
(6) 3-Oxohexanoyl-[acp] <=> (3R)-3-Hydroxyhexanoyl-[acyl-carrier protein]. (3R)-3-Hydroxyhexanoyl-[acyl-carrier protein] + NADP+ <=> 3-Oxohexanoyl-[acp] + NADPH + H+ (R04953, EC 1.1.1.100). Catalysed by 3-oxoacyl-[acyl-carrier protein] reductase: fabG, EFZ10_07360.
(7) (3R)-3-Hydroxyhexanoyl-[acyl-carrier protein] <=> trans-Hex-2-enoyl-[acp]. Reaction R04954.
(8) trans-Hex-2-enoyl-[acp] <=> Hexanoyl-[acp]. Hexanoyl-[acp] + NAD+ <=> trans-Hex-2-enoyl-[acp] + NADH + H+ (R04955, EC 1.3.1.9). Catalysed by enoyl-[acyl-carrier protein] reductase I: fabI. Alternatively: Hexanoyl-[acp] + NADP+ <=> trans-Hex-2-enoyl-[acp] + NADPH + H+ (R04956, EC 1.3.1.10). Catalysed by enoyl-[acyl-carrier protein] reductase I: fabI.
(9) Hexanoyl-[acp] + Malonyl-[acyl-carrier protein] <=> 3-Oxooctanoyl-[acp]. Hexanoyl-[acp] + Malonyl-[acyl-carrier protein] <=> 3-Oxooctanoyl-[acp] + CO2 + Acyl-carrier protein (R04957, EC 2.3.1.179). Catalysed by 3-oxoacyl-[acyl-carrier-protein] synthase II: fabF.
(10) 3-Oxooctanoyl-[acp] <=> (3R)-3-Hydroxyoctanoyl-[acyl-carrier protein]. (3R)-3-Hydroxyoctanoyl-[acyl-carrier protein] + NADP+ <=> 3-Oxooctanoyl-[acp] + NADPH + H+ (R04536, EC 1.1.1.100). Catalysed by 3-oxoacyl-[acyl-carrier protein] reductase: fabG, EFZ10_07360.
(11) (3R)-3-Hydroxyoctanoyl-[acyl-carrier protein] <=> trans-Oct-2-enoyl-[acp]. Reaction R04537.
(12) trans-Oct-2-enoyl-[acp] <=> Octanoyl-[acp]. Octanoyl-[acp] + NAD+ <=> trans-Oct-2-enoyl-[acp] + NADH + H+ (R04958, EC 1.3.1.9). Catalysed by enoyl-[acyl-carrier protein] reductase I: fabI. Alternatively: Octanoyl-[acp] + NADP+ <=> trans-Oct-2-enoyl-[acp] + NADPH + H+ (R04959, EC 1.3.1.10). Catalysed by enoyl-[acyl-carrier protein] reductase I: fabI.
(13) Octanoyl-[acp] + Malonyl-[acyl-carrier protein] <=> 3-Oxodecanoyl-[acp]. Octanoyl-[acp] + Malonyl-[acyl-carrier protein] <=> 3-Oxodecanoyl-[acp] + CO2 + Acyl-carrier protein (R04960, EC 2.3.1.179). Catalysed by 3-oxoacyl-[acyl-carrier-protein] synthase II: fabF.
(14) 3-Oxodecanoyl-[acp] <=> (3R)-3-Hydroxydecanoyl-[acyl-carrier protein]. (3R)-3-Hydroxydecanoyl-[acyl-carrier protein] + NADP+ <=> 3-Oxodecanoyl-[acp] + NADPH (R04534, EC 1.1.1.100). Catalysed by 3-oxoacyl-[acyl-carrier protein] reductase: fabG, EFZ10_07360.
(15) (3R)-3-Hydroxydecanoyl-[acyl-carrier protein] <=> trans-Dec-2-enoyl-[acp]. Reaction R04535.
(16) trans-Dec-2-enoyl-[acp] <=> Decanoyl-[acp]. Decanoyl-[acp] + NAD+ <=> trans-Dec-2-enoyl-[acp] + NADH + H+ (R04961, EC 1.3.1.9). Catalysed by enoyl-[acyl-carrier protein] reductase I: fabI. Alternatively: Decanoyl-[acp] + NADP+ <=> trans-Dec-2-enoyl-[acp] + NADPH + H+ (R04962, EC 1.3.1.10). Catalysed by enoyl-[acyl-carrier protein] reductase I: fabI.
(17) Decanoyl-[acp] + Malonyl-[acyl-carrier protein] <=> 3-Oxododecanoyl-[acp]. Decanoyl-[acp] + Malonyl-[acyl-carrier protein] <=> 3-Oxododecanoyl-[acp] + CO2 + Acyl-carrier protein (R04963, EC 2.3.1.179). Catalysed by 3-oxoacyl-[acyl-carrier-protein] synthase II: fabF.
(18) 3-Oxododecanoyl-[acp] <=> (3R)-3-Hydroxydodecanoyl-[acyl-carrier protein]. (3R)-3-Hydroxydodecanoyl-[acyl-carrier protein] + NADP+ <=> 3-Oxododecanoyl-[acp] + NADPH + H+ (R04964, EC 1.1.1.100). Catalysed by 3-oxoacyl-[acyl-carrier protein] reductase: fabG, EFZ10_07360.
(19) (3R)-3-Hydroxydodecanoyl-[acyl-carrier protein] <=> trans-Dodec-2-enoyl-[acp]. Reaction R04965.
(20) trans-Dodec-2-enoyl-[acp] <=> Dodecanoyl-[acyl-carrier protein]. Dodecanoyl-[acyl-carrier protein] + NAD+ <=> trans-Dodec-2-enoyl-[acp] + NADH + H+ (R04724, EC 1.3.1.9). Catalysed by enoyl-[acyl-carrier protein] reductase I: fabI. Alternatively: Dodecanoyl-[acyl-carrier protein] + NADP+ <=> trans-Dodec-2-enoyl-[acp] + NADPH + H+ (R04725, EC 1.3.1.10). Catalysed by enoyl-[acyl-carrier protein] reductase I: fabI.
(21) Dodecanoyl-[acyl-carrier protein] + Malonyl-[acyl-carrier protein] <=> 3-Oxotetradecanoyl-[acp]. Dodecanoyl-[acyl-carrier protein] + Malonyl-[acyl-carrier protein] <=> 3-Oxotetradecanoyl-[acp] + CO2 + Acyl-carrier protein (R04726, EC 2.3.1.179). Catalysed by 3-oxoacyl-[acyl-carrier-protein] synthase II: fabF.
(22) 3-Oxotetradecanoyl-[acp] <=> (3R)-3-Hydroxytetradecanoyl-[acyl-carrier protein]. (3R)-3-Hydroxytetradecanoyl-[acyl-carrier protein] + NADP+ <=> 3-Oxotetradecanoyl-[acp] + NADPH + H+ (R04566, EC 1.1.1.100). Catalysed by 3-oxoacyl-[acyl-carrier protein] reductase: fabG, EFZ10_07360.
(23) (3R)-3-Hydroxytetradecanoyl-[acyl-carrier protein] <=> trans-Tetradec-2-enoyl-[acp]. Reaction R04568.
(24) trans-Tetradec-2-enoyl-[acp] <=> Tetradecanoyl-[acp]. Tetradecanoyl-[acp] + NAD+ <=> trans-Tetradec-2-enoyl-[acp] + NADH + H+ (R04966, EC 1.3.1.9). Catalysed by enoyl-[acyl-carrier protein] reductase I: fabI. Alternatively: Tetradecanoyl-[acp] + NADP+ <=> trans-Tetradec-2-enoyl-[acp] + NADPH + H+ (R04967, EC 1.3.1.10). Catalysed by enoyl-[acyl-carrier protein] reductase I: fabI.
(25) Tetradecanoyl-[acp] + Malonyl-[acyl-carrier protein] <=> 3-Oxohexadecanoyl-[acp]. Tetradecanoyl-[acp] + Malonyl-[acyl-carrier protein] <=> 3-Oxohexadecanoyl-[acp] + CO2 + Acyl-carrier protein (R04968, EC 2.3.1.179). Catalysed by 3-oxoacyl-[acyl-carrier-protein] synthase II: fabF.
(26) 3-Oxohexadecanoyl-[acp] <=> (3R)-3-Hydroxypalmitoyl-[acyl-carrier protein]. (3R)-3-Hydroxypalmitoyl-[acyl-carrier protein] + NADP+ <=> 3-Oxohexadecanoyl-[acp] + NADPH + H+ (R04543, EC 1.1.1.100). Catalysed by 3-oxoacyl-[acyl-carrier protein] reductase: fabG, EFZ10_07360.
(27) (3R)-3-Hydroxypalmitoyl-[acyl-carrier protein] <=> trans-Hexadec-2-enoyl-[acp]. Reaction R04544.
(28) trans-Hexadec-2-enoyl-[acp] <=> Hexadecanoyl-[acp]. Hexadecanoyl-[acp] + NAD+ <=> trans-Hexadec-2-enoyl-[acp] + NADH + H+ (R04969, EC 1.3.1.9). Catalysed by enoyl-[acyl-carrier protein] reductase I: fabI. Alternatively: Hexadecanoyl-[acp] + NADP+ <=> trans-Hexadec-2-enoyl-[acp] + NADPH + H+ (R04970, EC 1.3.1.10). Catalysed by enoyl-[acyl-carrier protein] reductase I: fabI.

Histidine biosynthesis, PRPP => histidine (module M00026, complete in this genome):
(1) 5-Phospho-alpha-D-ribose 1-diphosphate <=> 1-(5-Phospho-D-ribosyl)-ATP. Reaction R01071.
(2) 1-(5-Phospho-D-ribosyl)-ATP <=> Phosphoribosyl-AMP. 1-(5-Phospho-D-ribosyl)-ATP + H2O <=> Phosphoribosyl-AMP + Diphosphate (R04035, EC 3.6.1.31). Catalysed by phosphoribosyl-AMP cyclohydrolase / phosphoribosyl-ATP pyrophosphohydrolase: EFZ10_09085.
(3) Phosphoribosyl-AMP <=> 5-(5-Phospho-D-ribosylaminoformimino)-1-(5-phosphoribosyl)-imidazole-4-carboxamide. Phosphoribosyl-AMP + H2O <=> 5-(5-Phospho-D-ribosylaminoformimino)-1-(5-phosphoribosyl)-imidazole-4-carboxamide (R04037, EC 3.5.4.19). Catalysed by phosphoribosyl-AMP cyclohydrolase / phosphoribosyl-ATP pyrophosphohydrolase: EFZ10_09085.
(4) 5-(5-Phospho-D-ribosylaminoformimino)-1-(5-phosphoribosyl)-imidazole-4-carboxamide <=> N-(5'-Phospho-D-1'-ribulosylformimino)-5-amino-1-(5''-phospho-D-ribosyl)-4-imidazolecarboxamide (R04640, EC 5.3.1.16). Catalysed by phosphoribosylformimino-5-aminoimidazole carboxamide ribotide isomerase: hisA (EFZ10_09075).
(5) N-(5'-Phospho-D-1'-ribulosylformimino)-5-amino-1-(5''-phospho-D-ribosyl)-4-imidazolecarboxamide <=> D-erythro-1-(Imidazol-4-yl)glycerol 3-phosphate. N-(5'-Phospho-D-1'-ribulosylformimino)-5-amino-1-(5''-phospho-D-ribosyl)-4-imidazolecarboxamide + L-Glutamine <=> D-erythro-1-(Imidazol-4-yl)glycerol 3-phosphate + 1-(5'-Phosphoribosyl)-5-amino-4-imidazolecarboxamide + L-Glutamate (R04558, EC 4.3.2.10). Catalysed by imidazole glycerol-phosphate synthase subunit HisF: hisF (EFZ10_09080); imidazole glycerol-phosphate synthase subunit HisH: hisH (EFZ10_09070).
(6) D-erythro-1-(Imidazol-4-yl)glycerol 3-phosphate <=> 3-(Imidazol-4-yl)-2-oxopropyl phosphate. D-erythro-1-(Imidazol-4-yl)glycerol 3-phosphate <=> 3-(Imidazol-4-yl)-2-oxopropyl phosphate + H2O (R03457, EC 4.2.1.19). Catalysed by imidazoleglycerol-phosphate dehydratase / histidinol-phosphatase: hisB (EFZ10_09065).
(7) 3-(Imidazol-4-yl)-2-oxopropyl phosphate <=> L-Histidinol phosphate. Reaction R03243.
(8) L-Histidinol phosphate <=> L-Histidinol. L-Histidinol phosphate + H2O <=> L-Histidinol + Orthophosphate (R03013, EC 3.1.3.15). Catalysed by imidazoleglycerol-phosphate dehydratase / histidinol-phosphatase: hisB.
(9) L-Histidinol <=> L-Histidinal. L-Histidinol + NAD+ <=> L-Histidinal + NADH + H+ (R03012, EC 1.1.1.23). Catalysed by histidinol dehydrogenase: hisD (EFZ10_09055).
(10) L-Histidinal <=> L-Histidine. L-Histidinal + H2O + NAD+ <=> L-Histidine + NADH + H+ (R01163, EC 1.1.1.23). Catalysed by histidinol dehydrogenase: hisD.

PreQ1 biosynthesis, GTP => 7-Aminomethyl-7-deazaguanine (module M00988, complete in this genome):
(1) GTP <=> Formamidopyrimidine nucleoside triphosphate. GTP + H2O <=> Formamidopyrimidine nucleoside triphosphate (R00428, EC 3.5.4.16). Catalysed by GTP cyclohydrolase IA: folE (EFZ10_09240).
(2) Formamidopyrimidine nucleoside triphosphate <=> 2,5-Diaminopyrimidine nucleoside triphosphate. Formamidopyrimidine nucleoside triphosphate + H2O <=> 2,5-Diaminopyrimidine nucleoside triphosphate + Formate (R05046, EC 3.5.4.16). Catalysed by GTP cyclohydrolase IA: folE.
(3) 2,5-Diaminopyrimidine nucleoside triphosphate <=> 2,5-Diamino-6-(5'-triphosphoryl-3',4'-trihydroxy-2'-oxopentyl)-amino-4-oxopyrimidine (R05048, EC 3.5.4.16). Catalysed by GTP cyclohydrolase IA: folE.
(4) 2,5-Diamino-6-(5'-triphosphoryl-3',4'-trihydroxy-2'-oxopentyl)-amino-4-oxopyrimidine <=> 7,8-Dihydroneopterin 3'-triphosphate. 7,8-Dihydroneopterin 3'-triphosphate + H2O <=> 2,5-Diamino-6-(5'-triphosphoryl-3',4'-trihydroxy-2'-oxopentyl)-amino-4-oxopyrimidine (R04639, EC 3.5.4.16). Catalysed by GTP cyclohydrolase IA: folE.
(5) 7,8-Dihydroneopterin 3'-triphosphate <=> 6-Carboxy-5,6,7,8-tetrahydropterin. 7,8-Dihydroneopterin 3'-triphosphate + H2O <=> 6-Carboxy-5,6,7,8-tetrahydropterin + Acetaldehyde + Triphosphate (R09959, EC 4.1.2.50). Catalysed by 6-pyruvoyltetrahydropterin/6-carboxytetrahydropterin synthase: queD (EFZ10_03195).
(6) 6-Carboxy-5,6,7,8-tetrahydropterin <=> 7-Carboxy-7-carbaguanine. 6-Carboxy-5,6,7,8-tetrahydropterin <=> 7-Carboxy-7-carbaguanine + Ammonia (R10002, EC 4.3.99.3). Catalysed by 7-carboxy-7-deazaguanine synthase: queE (EFZ10_03190).
(7) 7-Carboxy-7-carbaguanine <=> 7-Cyano-7-carbaguanine. 2 ATP + Ammonia + 7-Carboxy-7-carbaguanine <=> 2 AMP + 2 Diphosphate + 7-Cyano-7-carbaguanine (R09978, EC 6.3.4.20). Catalysed by 7-cyano-7-deazaguanine synthase: queC (EFZ10_03915).
(8) 7-Cyano-7-carbaguanine <=> 7-Aminomethyl-7-carbaguanine. 7-Aminomethyl-7-carbaguanine + 2 NADP+ <=> 7-Cyano-7-carbaguanine + 2 NADPH + 2 H+ (R07605, EC 1.7.1.13). Catalysed by 7-cyano-7-deazaguanine reductase: queF (EFZ10_11860).

KDO2-lipid A biosynthesis, Raetz pathway, LpxL-LpxM type (module M00060, complete in this genome):
(1) UDP-N-acetyl-alpha-D-glucosamine <=> UDP-3-O-(3-hydroxytetradecanoyl)-N-acetylglucosamine. (3R)-3-Hydroxytetradecanoyl-[acyl-carrier protein] + UDP-N-acetyl-alpha-D-glucosamine <=> Acyl-carrier protein + UDP-3-O-(3-hydroxytetradecanoyl)-N-acetylglucosamine (R04567, EC 2.3.1.129). Catalysed by UDP-N-acetylglucosamine acyltransferase: EFZ10_11550.
(2) UDP-3-O-(3-hydroxytetradecanoyl)-N-acetylglucosamine <=> UDP-3-O-(3-hydroxytetradecanoyl)-D-glucosamine. Reaction R04587.
(3) UDP-3-O-(3-hydroxytetradecanoyl)-D-glucosamine <=> UDP-2,3-bis(3-hydroxytetradecanoyl)glucosamine. UDP-3-O-(3-hydroxytetradecanoyl)-D-glucosamine + (3R)-3-Hydroxytetradecanoyl-[acyl-carrier protein] <=> UDP-2,3-bis(3-hydroxytetradecanoyl)glucosamine + Acyl-carrier protein (R04550, EC 2.3.1.191). Catalysed by UDP-3-O-[3-hydroxymyristoyl] glucosamine N-acyltransferase: lpxD (EFZ10_11560).
(4) UDP-2,3-bis(3-hydroxytetradecanoyl)glucosamine <=> Lipid X. UDP-2,3-bis(3-hydroxytetradecanoyl)glucosamine + H2O <=> UMP + Lipid X (R04549, EC 3.6.1.54). Catalysed by UDP-2,3-diacylglucosamine hydrolase: EFZ10_04085.
(5) UDP-2,3-bis(3-hydroxytetradecanoyl)glucosamine + Lipid X <=> Lipid A disaccharide. UDP-2,3-bis(3-hydroxytetradecanoyl)glucosamine + Lipid X <=> UDP + Lipid A disaccharide (R04606, EC 2.4.1.182). Catalysed by lipid-A-disaccharide synthase: EFZ10_11545.
(6) Lipid A disaccharide <=> 2,3,2'3'-Tetrakis(3-hydroxytetradecanoyl)-D-glucosaminyl-1,6-beta-D-glucosamine 1,4'-bisphosphate. ATP + Lipid A disaccharide <=> ADP + 2,3,2'3'-Tetrakis(3-hydroxytetradecanoyl)-D-glucosaminyl-1,6-beta-D-glucosamine 1,4'-bisphosphate (R04657, EC 2.7.1.130). Catalysed by tetraacyldisaccharide 4'-kinase: EFZ10_05125.
(7) 2,3,2'3'-Tetrakis(3-hydroxytetradecanoyl)-D-glucosaminyl-1,6-beta-D-glucosamine 1,4'-bisphosphate <=> 3-Deoxy-D-manno-octulosonyl-lipid IV(A). Reaction R04658.
(8) 3-Deoxy-D-manno-octulosonyl-lipid IV(A) <=> KDO2-lipid IVA. Reaction R05074.
(9) KDO2-lipid IVA <=> Lauroyl-KDO2-lipid IV(A). Dodecanoyl-[acyl-carrier protein] + KDO2-lipid IVA <=> Lauroyl-KDO2-lipid IV(A) + Acyl-carrier protein (R05146, EC 2.3.1.241). Catalysed by Kdo2-lipid IVA lauroyltransferase/acyltransferase: lpxL (EFZ10_08270).
(10) Lauroyl-KDO2-lipid IV(A) <=> KDO2-lipid A. Tetradecanoyl-[acp] + Lauroyl-KDO2-lipid IV(A) <=> KDO2-lipid A + Acyl-carrier protein (R05075, EC 2.3.1.243). Catalysed by lauroyl-Kdo2-lipid IVA myristoyltransferase: msbB (EFZ10_06640).

Citrate cycle, first carbon oxidation, oxaloacetate => 2-oxoglutarate (module M00010, complete in this genome):
(1) Oxaloacetate + Acetyl-CoA <=> Citrate. Citrate + CoA <=> Acetyl-CoA + H2O + Oxaloacetate (R00351, EC 2.3.3.1). Catalysed by citrate synthase: EFZ10_04575.
(2) Citrate <=> Isocitrate. Citrate <=> cis-Aconitate + H2O (R01325, EC 4.2.1.3). Catalysed by aconitate hydratase 2 / 2-methylisocitrate dehydratase: acnB (EFZ10_11760). Then: Isocitrate <=> cis-Aconitate + H2O (R01900, EC 4.2.1.3). Catalysed by aconitate hydratase 2 / 2-methylisocitrate dehydratase: acnB. Alternatively: Citrate <=> Isocitrate (R01324, EC 4.2.1.3). Catalysed by aconitate hydratase 2 / 2-methylisocitrate dehydratase: acnB.
(3) Isocitrate <=> 2-Oxoglutarate. Isocitrate + NADP+ <=> Oxalosuccinate + NADPH + H+ (R01899, EC 1.1.1.42). Catalysed by isocitrate dehydrogenase: EFZ10_06020. Then: Oxalosuccinate <=> 2-Oxoglutarate + CO2 (R00268, EC 1.1.1.42). Catalysed by isocitrate dehydrogenase: EFZ10_06020. Alternatively: Isocitrate + NADP+ <=> 2-Oxoglutarate + CO2 + NADPH + H+ (R00267, EC 1.1.1.42). Catalysed by isocitrate dehydrogenase: EFZ10_06020.

Pimeloyl-ACP biosynthesis, BioC-BioH pathway, malonyl-ACP => pimeloyl-ACP (module M00572, complete in this genome):
(1) Malonyl-[acyl-carrier protein] <=> Malonyl-[acp] methyl ester. Reaction R09543.
(2) Malonyl-[acp] methyl ester <=> 3-Ketoglutaryl-[acp] methyl ester. Malonyl-[acp] methyl ester + Malonyl-[acyl-carrier protein] <=> 3-Ketoglutaryl-[acp] methyl ester + CO2 + Acyl-carrier protein (R10115, EC 2.3.1.179). Catalysed by 3-oxoacyl-[acyl-carrier-protein] synthase II: fabF.
(3) 3-Ketoglutaryl-[acp] methyl ester <=> 3-Hydroxyglutaryl-[acp] methyl ester. 3-Ketoglutaryl-[acp] methyl ester + NADPH + H+ <=> 3-Hydroxyglutaryl-[acp] methyl ester + NADP+ (R10116, EC 1.1.1.100). Catalysed by 3-oxoacyl-[acyl-carrier protein] reductase: fabG, EFZ10_07360.
(4) 3-Hydroxyglutaryl-[acp] methyl ester <=> Enoylglutaryl-[acp] methyl ester. Reaction R10117.
(5) Enoylglutaryl-[acp] methyl ester <=> Glutaryl-[acp] methyl ester. Enoylglutaryl-[acp] methyl ester + NADPH + H+ <=> Glutaryl-[acp] methyl ester + NADP+ (R10118, EC 1.3.1.10). Catalysed by enoyl-[acyl-carrier protein] reductase I: fabI.
(6) Glutaryl-[acp] methyl ester <=> 3-Ketopimeloyl-[acp] methyl ester. Glutaryl-[acp] methyl ester + Malonyl-[acyl-carrier protein] <=> 3-Ketopimeloyl-[acp] methyl ester + CO2 + Acyl-carrier protein (R10119, EC 2.3.1.179). Catalysed by 3-oxoacyl-[acyl-carrier-protein] synthase II: fabF.
(7) 3-Ketopimeloyl-[acp] methyl ester <=> 3-Hydroxypimeloyl-[acp] methyl ester. 3-Ketopimeloyl-[acp] methyl ester + NADPH + H+ <=> 3-Hydroxypimeloyl-[acp] methyl ester + NADP+ (R10120, EC 1.1.1.100). Catalysed by 3-oxoacyl-[acyl-carrier protein] reductase: fabG, EFZ10_07360.
(8) 3-Hydroxypimeloyl-[acp] methyl ester <=> Enoylpimeloyl-[acp] methyl ester. Reaction R10121.
(9) Enoylpimeloyl-[acp] methyl ester <=> Pimeloyl-[acyl-carrier protein] methyl ester. Enoylpimeloyl-[acp] methyl ester + NADPH + H+ <=> Pimeloyl-[acyl-carrier protein] methyl ester + NADP+ (R10122, EC 1.3.1.10). Catalysed by enoyl-[acyl-carrier protein] reductase I: fabI.
(10) Pimeloyl-[acyl-carrier protein] methyl ester <=> Pimeloyl-[acyl-carrier protein]. Pimeloyl-[acyl-carrier protein] methyl ester + H2O <=> Pimeloyl-[acyl-carrier protein] + Methanol (R09725, EC 3.1.1.85). Catalysed by pimeloyl-[acyl-carrier protein] methyl ester esterase: bioH (EFZ10_00235).

De novo purine biosynthesis, PRPP + glutamine => IMP (module M00048, complete in this genome):
(1) 5-Phospho-alpha-D-ribose 1-diphosphate + L-Glutamine <=> 5-Phosphoribosylamine. 5-Phosphoribosylamine + Diphosphate + L-Glutamate <=> L-Glutamine + 5-Phospho-alpha-D-ribose 1-diphosphate + H2O (R01072, EC 2.4.2.14). Catalysed by amidophosphoribosyltransferase: EFZ10_09560.
(2) 5-Phosphoribosylamine <=> 5'-Phosphoribosylglycinamide. ATP + 5-Phosphoribosylamine + Glycine <=> ADP + Orthophosphate + 5'-Phosphoribosylglycinamide (R04144, EC 6.3.4.13). Catalysed by phosphoribosylamine---glycine ligase: purD (EFZ10_00595).
(3) 5'-Phosphoribosylglycinamide <=> 5'-Phosphoribosyl-N-formylglycinamide. Reaction R04325 or R06974.
(4) 5'-Phosphoribosyl-N-formylglycinamide <=> 2-(Formamido)-N1-(5'-phosphoribosyl)acetamidine. Reaction R04463.
(5) 2-(Formamido)-N1-(5'-phosphoribosyl)acetamidine <=> Aminoimidazole ribotide. Reaction R04208.
(6) Aminoimidazole ribotide <=> 5-Carboxyamino-1-(5-phospho-D-ribosyl)imidazole. Reaction R07404.
(7) 5-Carboxyamino-1-(5-phospho-D-ribosyl)imidazole <=> 1-(5-Phospho-D-ribosyl)-5-amino-4-imidazolecarboxylate (R07405, EC 5.4.99.18). Catalysed by 5-(carboxyamino)imidazole ribonucleotide mutase: purE (EFZ10_04080).
(8) 1-(5-Phospho-D-ribosyl)-5-amino-4-imidazolecarboxylate <=> 1-(5'-Phosphoribosyl)-5-amino-4-(N-succinocarboxamide)-imidazole. Reaction R04591.
(9) 1-(5'-Phosphoribosyl)-5-amino-4-(N-succinocarboxamide)-imidazole <=> 1-(5'-Phosphoribosyl)-5-amino-4-imidazolecarboxamide. 1-(5'-Phosphoribosyl)-5-amino-4-(N-succinocarboxamide)-imidazole <=> Fumarate + 1-(5'-Phosphoribosyl)-5-amino-4-imidazolecarboxamide (R04559, EC 4.3.2.2). Catalysed by adenylosuccinate lyase: EFZ10_05990.
(10) 1-(5'-Phosphoribosyl)-5-amino-4-imidazolecarboxamide <=> 1-(5'-Phosphoribosyl)-5-formamido-4-imidazolecarboxamide. 10-Formyltetrahydrofolate + 1-(5'-Phosphoribosyl)-5-amino-4-imidazolecarboxamide <=> Tetrahydrofolate + 1-(5'-Phosphoribosyl)-5-formamido-4-imidazolecarboxamide (R04560, EC 2.1.2.3). Catalysed by phosphoribosylaminoimidazolecarboxamide formyltransferase / IMP cyclohydrolase: purH (EFZ10_00600).
(11) 1-(5'-Phosphoribosyl)-5-formamido-4-imidazolecarboxamide <=> IMP. IMP + H2O <=> 1-(5'-Phosphoribosyl)-5-formamido-4-imidazolecarboxamide (R01127, EC 3.5.4.10). Catalysed by phosphoribosylaminoimidazolecarboxamide formyltransferase / IMP cyclohydrolase: purH.

Lycopene biosynthesis, geranylgeranyl-PP => lycopene (module M00097, complete in this genome):
(1) Geranylgeranyl diphosphate <=> Prephytoene diphosphate. 2 Geranylgeranyl diphosphate <=> Diphosphate + Prephytoene diphosphate (R02065, EC 2.5.1.32). Catalysed by 15-cis-phytoene synthase: EFZ10_13600.
(2) Prephytoene diphosphate <=> 15-cis-Phytoene. Prephytoene diphosphate <=> Diphosphate + 15-cis-Phytoene (R04218, EC 2.5.1.32). Catalysed by 15-cis-phytoene synthase: EFZ10_13600.
(3) 15-cis-Phytoene <=> 15,9'-dicis-Phytofluene. Reaction R09653.
(4) 15,9'-dicis-Phytofluene <=> 9,15,9'-tricis-zeta-Carotene. Reaction R09654.
(5) 9,15,9'-tricis-zeta-Carotene <=> 9,9'-dicis-zeta-Carotene. Reaction R09655.
(6) 9,9'-dicis-zeta-Carotene <=> 7,9,9'-tricis-Neurosporene. Reaction R09656.
(7) 7,9,9'-tricis-Neurosporene <=> 7,9,7',9'-tetracis-Lycopene. Reaction R09658.
(8) 7,9,7',9'-tetracis-Lycopene <=> Lycopene. Reaction R07512.
(9) From the product of step 2: 15-cis-Phytoene <=> all-trans-Phytofluene. 15-cis-Phytoene + Acceptor <=> all-trans-Phytofluene + Reduced acceptor (R09692, EC 1.3.99.28, 1.3.99.29, 1.3.99.31). Catalysed by phytoene desaturase: crtI (EFZ10_13605).
(10) all-trans-Phytofluene <=> all-trans-zeta-Carotene. all-trans-Phytofluene + Acceptor <=> all-trans-zeta-Carotene + Reduced acceptor (R04787, EC 1.3.99.28, 1.3.99.29, 1.3.99.31). Catalysed by phytoene desaturase: crtI.
(11) all-trans-zeta-Carotene <=> all-trans-Neurosporene. all-trans-zeta-Carotene + Reduced acceptor + Oxygen <=> all-trans-Neurosporene + 2 H2O + Acceptor (R04798, EC 1.3.99.26, 1.3.99.28, 1.3.99.31). Catalysed by phytoene desaturase: crtI.
(12) all-trans-Neurosporene <=> Lycopene. all-trans-Neurosporene + Reduced acceptor + Oxygen <=> Lycopene + Acceptor + 2 H2O (R04800, EC 1.3.99.26, 1.3.99.31). Catalysed by phytoene desaturase: crtI.

Riboflavin biosynthesis, plants and bacteria, GTP => riboflavin/FMN/FAD (module M00125, complete in this genome):
(1) GTP <=> 2,5-Diamino-6-(5-phospho-D-ribosylamino)pyrimidin-4(3H)-one. GTP + 4 H2O <=> Formate + 2,5-Diamino-6-(5-phospho-D-ribosylamino)pyrimidin-4(3H)-one + 2 Orthophosphate (R00425, EC 3.5.4.25). Catalysed by GTP cyclohydrolase II: ribA (EFZ10_07110).
(2) 2,5-Diamino-6-(5-phospho-D-ribosylamino)pyrimidin-4(3H)-one <=> 5-Amino-6-(5'-phosphoribosylamino)uracil. 2,5-Diamino-6-(5-phospho-D-ribosylamino)pyrimidin-4(3H)-one + H2O <=> 5-Amino-6-(5'-phosphoribosylamino)uracil + Ammonia (R03459, EC 3.5.4.26). Catalysed by diaminohydroxyphosphoribosylaminopyrimidine deaminase / 5-amino-6-(5-phosphoribosylamino)uracil reductase: ribD (EFZ10_03780).
(3) 5-Amino-6-(5'-phosphoribosylamino)uracil <=> 5-Amino-6-(5'-phospho-D-ribitylamino)uracil. 5-Amino-6-(5'-phospho-D-ribitylamino)uracil + NADP+ <=> 5-Amino-6-(5'-phosphoribosylamino)uracil + NADPH + H+ (R03458, EC 1.1.1.193). Catalysed by diaminohydroxyphosphoribosylaminopyrimidine deaminase / 5-amino-6-(5-phosphoribosylamino)uracil reductase: ribD.
(4) 5-Amino-6-(5'-phospho-D-ribitylamino)uracil <=> 5-Amino-6-(1-D-ribitylamino)uracil. 5-Amino-6-(5'-phospho-D-ribitylamino)uracil + H2O <=> 5-Amino-6-(1-D-ribitylamino)uracil + Orthophosphate (R07280, EC 3.1.3.104). Catalysed by FMN hydrolase / 5-amino-6-(5-phospho-D-ribitylamino)uracil phosphatase: yigB (EFZ10_14605).
(5) New starting compound: D-Ribulose 5-phosphate <=> L-3,4-Dihydroxybutan-2-one 4-phosphate. D-Ribulose 5-phosphate <=> L-3,4-Dihydroxybutan-2-one 4-phosphate + Formate (R07281, EC 4.1.99.12). Catalysed by 3,4-dihydroxy 2-butanone 4-phosphate synthase: ribB (EFZ10_13310).
(6) 5-Amino-6-(1-D-ribitylamino)uracil + L-3,4-Dihydroxybutan-2-one 4-phosphate <=> 6,7-Dimethyl-8-(D-ribityl)lumazine. Reaction R04457.
(7) 6,7-Dimethyl-8-(D-ribityl)lumazine <=> Riboflavin. Reaction R00066.
(8) Riboflavin <=> FMN. Reaction R00549.
(9) FMN <=> FAD. Reaction R00161.

Citrate cycle, second carbon oxidation, 2-oxoglutarate => oxaloacetate (module M00011, complete in this genome):
(1) 2-Oxoglutarate + Enzyme N6-(lipoyl)lysine => [Dihydrolipoyllysine-residue succinyltransferase] S-succinyldihydrolipoyllysine. 2-Oxoglutarate + Thiamin diphosphate <=> 3-Carboxy-1-hydroxypropyl-ThPP + CO2 (R00621, EC 1.2.4.2). Catalysed by 2-oxoglutarate dehydrogenase E1 component: sucA (EFZ10_04600). Then: 3-Carboxy-1-hydroxypropyl-ThPP + Enzyme N6-(lipoyl)lysine <=> [Dihydrolipoyllysine-residue succinyltransferase] S-succinyldihydrolipoyllysine + Thiamin diphosphate (R03316, EC 1.2.4.2). Catalysed by 2-oxoglutarate dehydrogenase E1 component: sucA. Alternatively: 2-Oxoglutarate + Enzyme N6-(lipoyl)lysine <=> [Dihydrolipoyllysine-residue succinyltransferase] S-succinyldihydrolipoyllysine + CO2 (R01700, EC 1.2.4.2). Catalysed by 2-oxoglutarate dehydrogenase E1 component: sucA.
(2) [Dihydrolipoyllysine-residue succinyltransferase] S-succinyldihydrolipoyllysine => Succinyl-CoA + Enzyme N6-(dihydrolipoyl)lysine. Succinyl-CoA + Enzyme N6-(dihydrolipoyl)lysine <=> CoA + [Dihydrolipoyllysine-residue succinyltransferase] S-succinyldihydrolipoyllysine (R02570, EC 2.3.1.61). Catalysed by 2-oxoglutarate dehydrogenase E2 component (dihydrolipoamide succinyltransferase): odhB (EFZ10_04605).
(3) Enzyme N6-(dihydrolipoyl)lysine <=> Enzyme N6-(lipoyl)lysine. Enzyme N6-(dihydrolipoyl)lysine + NAD+ <=> Enzyme N6-(lipoyl)lysine + NADH + H+ (R07618, EC 1.8.1.4). Catalysed by dihydrolipoyl dehydrogenase: lpdA (EFZ10_11765).
(4) Succinyl-CoA <=> Succinate. ATP + Succinate + CoA <=> ADP + Orthophosphate + Succinyl-CoA (R00405, EC 6.2.1.5). Catalysed by succinyl-CoA synthetase alpha subunit: sucD (EFZ10_04615).
(5) Succinate <=> Fumarate. Quinone + Succinate <=> Hydroquinone + Fumarate (R02164, EC 1.3.5.1). Catalysed by succinate dehydrogenase flavoprotein subunit: EFZ10_04590.
(6) Fumarate <=> (S)-Malate. (S)-Malate <=> Fumarate + H2O (R01082, EC 4.2.1.2). Catalysed by fumarate hydratase, class I: EFZ10_14850; fumarate hydratase, class II: fumC (EFZ10_07670).
(7) (S)-Malate <=> Oxaloacetate. (S)-Malate + Quinone <=> Oxaloacetate + Hydroquinone (R00361, EC 1.1.5.4). Catalysed by malate dehydrogenase (quinone): mqo (EFZ10_07535), mqo (EFZ10_15005).
